De Novo Triacylglycerol Biosynthesis TG(a-25:0/10:0/i-19:0) (SMP0038759, PW039663)

Organism: Homo sapiens
Category: Metabolite Pathway / Metabolic

Description:
A triglyceride (TG, triacylglycerol, TAG, or triacylglyceride) is an ester derived from glycerol and three fatty acids. Triglycerides are the main constituents of body fat in humans and other animals, as well as vegetable fat. They are also present in the blood to enable the bidirectional transference of adipose fat and blood glucose from the liver, and are a major component of human skin oils. (Wikipedia) De novo biosynthesis of triglycerides is also known as the phosphatidic acid pathway, and it is mainly associated with the liver and adipose tissue. All membrane-localized enzymes are coloured dark green in the image. First, dihydroxyacetone phosphate (or glycerone phosphate) from glycolysis is used by the cytosolic enzyme glycerol-3-phosphate dehydrogenase [NAD(+)] to synthesize sn-glycerol 3-phosphate. Second, the mitochondrial outer membrane enzyme glycerol-3-phosphate acyltransferase esterifies an acyl-group to the sn-1 position of sn-glycerol 3-phosphate to form 1-acyl-sn-glycerol 3-phosphate (lysophosphatidic acid or LPA). The next three steps are localized to the endoplasmic reticulum membrane. The enzyme 1-acyl-sn-glycerol-3-phosphate acyltransferase converts LPA into phosphatidic acid (1,2-diacyl-sn-glycerol 3-phosphate) by esterifying an acyl-group to the sn-2 position of the glycerol backbone. Next, magnesium-dependent phosphatidate phosphatase catalyzes the conversion of phosphatidic acid into diacylglycerol. Last, the enzyme diacylglycerol O-acyltransferase synthesizes triacylglycerol from diacylglycerol and a fatty acyl-CoA.

Proteins:
Glycerol-3-phosphate acyltransferase 1, mitochondrial (GPAM, Q9HCL2); Glycerol-3-phosphate dehydrogenase [NAD(+)], cytoplasmic (GPD1, P21695); 1-acyl-sn-glycerol-3-phosphate acyltransferase alpha (AGPAT1, Q99943); Diacylglycerol O-acyltransferase 1 (DGAT1, O75907); Phosphatidate phosphatase LPIN1 (LPIN1, Q14693)

Metabolites:
Anteisopentacosanoyl-CoA; Coenzyme A; DG(a-25:0/10:0/0:0); Decanoyl-CoA; Dihydroxyacetone phosphate; Glycerol 3-phosphate; Hydrogen Ion; Isononadecanoyl-CoA; LPA(a-25:0/0:0); NAD; NADH; PA(a-25:0/10:0); Phosphate; TG(a-25:0/10:0/i-19:0); Water

Reactions:
1. NADH + Dihydroxyacetone phosphate + Hydrogen Ion => NAD + Glycerol 3-phosphate; catalyst: Glycerol-3-phosphate dehydrogenase [NAD(+)], cytoplasmic (GPD1)
2. Anteisopentacosanoyl-CoA + Glycerol 3-phosphate => Coenzyme A + LPA(a-25:0/0:0); catalyst: Glycerol-3-phosphate acyltransferase 1, mitochondrial (GPAM)
3. LPA(a-25:0/0:0) + Decanoyl-CoA => Coenzyme A + PA(a-25:0/10:0); catalyst: 1-acyl-sn-glycerol-3-phosphate acyltransferase alpha (AGPAT1)
4. Water + PA(a-25:0/10:0) => DG(a-25:0/10:0/0:0) + Phosphate; catalyst: Phosphatidate phosphatase LPIN1 (LPIN1)
5. DG(a-25:0/10:0/0:0) + Isononadecanoyl-CoA => Coenzyme A + TG(a-25:0/10:0/i-19:0); catalyst: Diacylglycerol O-acyltransferase 1 (DGAT1)

Linked pathways:
Glycolysis via Dihydroxyacetone phosphate

References:
PMID 18238778, PMID 21873652, PMID 16214399, PMID 8944226, PMID 24549054, PMID 7772607, PMID 14702039, PMID 17974005